A KEGG organism pathway
Organism: Saccharolobus islandicus M.16.27 (Prokaryotes > Archaea > Thermoproteota > Saccharolobus)
The steps and any description are KEGG's general ones. This genome's genes are matched to them by orthology.

Interactions and regulation (reference wiring, genes placed by orthology)
  M1627_1845 [MMAB]/M1627_1658 [MMAB] activates Cob(II)alamin by binding.
  Cobamide coenzyme binds M1627_0075 [MMAA].

Genes
  M1627_1845: ATP--cobalamin adenosyltransferase [K00798; EC 2.5.1.17]
  M1627_1658: ATP--cobalamin adenosyltransferase [K00798; EC 2.5.1.17]
  M1627_0075: LAO/AO transport system ATPase [K07588; EC 3.6.5.-]

Name of this pathway: Cobalamin transport and metabolism - Saccharolobus islandicus M.16.27
KEGG pathway sim04980
Class: Organismal Systems > Digestive system
